Pathway: Non-homologous end-joining - Mycobacterium tuberculosis Erdman = ATCC 35801
KEGG pathway mtn03450
Organism: Mycobacterium tuberculosis Erdman = ATCC 35801 (Prokaryotes > Bacteria > Actinomycetota > Mycobacterium)
Genes are placed on KEGG's reference pathway by orthology. The organism may not use every step.
Class: Genetic Information Processing > Replication and repair

Nonhomologous end joining (NHEJ) eliminates DNA double-strand breaks (DSBs) by direct ligation. NHEJ involves binding of the KU heterodimer to double-stranded DNA ends, recruitment of DNA-PKcs (MRX complex in yeast), processing of ends, and recruitment of the DNA ligase IV (LIG4)-XRCC4 complex, which brings about ligation. A recent study shows that bacteria accomplish NHEJ using just two proteins (Ku and DNA ligase), whereas eukaryotes require many factors. NHEJ repairs DSBs at all stages of the cell cycle, bringing about the ligation of two DNA DSBs without the need for sequence homology, and so is error-prone.

Genes
- ERDMAN_1038: hypothetical protein [K10979]
- ERDMAN_1039: ATP-dependent DNA ligase [K01971; EC 6.5.1.1]
